One subsystem of Prevotella copri CB7, DSM 18205 (cgj-tang/MAMBO_MCMC_run), a genome-scale metabolic model of Segatella copri DSM 18205: 9 reactions and 204 genes.
The model file names no subsystems; reactions are grouped by the subsystem or pathway that their identifiers have in BiGG, VMH, KEGG or MetaCyc, so a group may be only a fragment of its pathway.

1. DM atp(c)
   ATP + Water => ADP + proton + hydrogenphosphate  (cytosol)

2. DNA replication
   => DNA replication  (cytosol)
   Genes: (0000000.0.peg.1288 [g981] and 0000000.0.peg.67 [g982]) or 0000000.0.peg.1300 [g983] or 0000000.0.peg.1496 [g984] or (0000000.0.peg.1667 [g985] and 0000000.0.peg.5445 [g986]) or 0000000.0.peg.1779 [g987] or 0000000.0.peg.1865 [g988] or (0000000.0.peg.2171 [g989] and 0000000.0.peg.4821 [g990] and 0000000.0.peg.5221 [g991]) or (0000000.0.peg.2293 [g992] and 0000000.0.peg.3895 [g993]) or 0000000.0.peg.2380 [g994] or (0000000.0.peg.2421 [g995] and 0000000.0.peg.3566 [g996]) or (0000000.0.peg.2562 [g997] and 0000000.0.peg.4988 [g998] and 0000000.0.peg.610 [g999]) or 0000000.0.peg.2997 [g1000] or 0000000.0.peg.3069 [g1001] or 0000000.0.peg.317 [g1002] or 0000000.0.peg.3184 [g1003] or 0000000.0.peg.3295 [g1004] or 0000000.0.peg.3419 [g1005] or 0000000.0.peg.3654 [g1006] or 0000000.0.peg.4046 [g1007] or 0000000.0.peg.4068 [g1008] or 0000000.0.peg.4085 [g1009] or 0000000.0.peg.4611 [g1010] or (0000000.0.peg.4929 [g1011] and 0000000.0.peg.992 [g1012]) or (0000000.0.peg.591 [g1013] and 0000000.0.peg.911 [g1014])

3. Protein biosynthesis
   => Protein biosynthesis  (cytosol)
   Genes: (0000000.0.peg.1023 [g1015] and 0000000.0.peg.881 [g1016]) or (0000000.0.peg.1348 [g1017] and 0000000.0.peg.1349 [g1018] and 0000000.0.peg.1350 [g1019] and 0000000.0.peg.4257 [g1020] and 0000000.0.peg.4498 [g1021]) or (0000000.0.peg.1546 [g1022] and 0000000.0.peg.1754 [g1023] and 0000000.0.peg.1755 [g1024] and 0000000.0.peg.1759 [g1025] and 0000000.0.peg.1761 [g1026] and 0000000.0.peg.1768 [g1027] and 0000000.0.peg.1775 [g470] and 0000000.0.peg.2770 [g1028] and 0000000.0.peg.3470 [g1029] and 0000000.0.peg.4211 [g1030] and 0000000.0.peg.4757 [g1031] and 0000000.0.peg.4766 [g1032] and 0000000.0.peg.4768 [g1033] and 0000000.0.peg.4874 [g1034] and 0000000.0.peg.4876 [g1035] and 0000000.0.peg.4877 [g1036] and 0000000.0.peg.4878 [g1037] and 0000000.0.peg.4879 [g1038] and 0000000.0.peg.4882 [g1039] and 0000000.0.peg.4884 [g1040] and 0000000.0.peg.4885 [g1041] and 0000000.0.peg.4886 [g1042] and 0000000.0.peg.4887 [g1043] and 0000000.0.peg.4888 [g1044] and 0000000.0.peg.4889 [g1045] and 0000000.0.peg.4890 [g1046] and 0000000.0.peg.4891 [g1047] and 0000000.0.peg.4892 [g1048] and 0000000.0.peg.4893 [g1049] and 0000000.0.peg.4894 [g1050] and 0000000.0.peg.4895 [g1051] and 0000000.0.peg.4896 [g1052] and 0000000.0.peg.4897 [g1053] and 0000000.0.peg.4898 [g1054] and 0000000.0.peg.4899 [g1055] and 0000000.0.peg.4900 [g1056] and 0000000.0.peg.4901 [g1057] and 0000000.0.peg.4902 [g1058] and 0000000.0.peg.4904 [g1059] and 0000000.0.peg.4905 [g1060] and 0000000.0.peg.5119 [g1061] and 0000000.0.peg.84 [g1062]) or (0000000.0.peg.1603 [g1063] and 0000000.0.peg.184 [g1064] and 0000000.0.peg.2224 [g1065] and 0000000.0.peg.3826 [g1066]) or (0000000.0.peg.1611 [g1067] and 0000000.0.peg.1612 [g1068] and 0000000.0.peg.1613 [g1069] and 0000000.0.peg.1698 [g1070] and 0000000.0.peg.183 [g1071] and 0000000.0.peg.185 [g1072] and 0000000.0.peg.194 [g1073] and 0000000.0.peg.2069 [g1074] and 0000000.0.peg.42 [g1075] and 0000000.0.peg.5073 [g1076] and 0000000.0.peg.5084 [g1077] and 0000000.0.peg.5085 [g1078] and 0000000.0.peg.761 [g1079]) or (0000000.0.peg.1724 [g1080] and 0000000.0.peg.1726 [g1081] and 0000000.0.peg.1727 [g1082] and 0000000.0.peg.1729 [g1083] and 0000000.0.peg.1732 [g1084] and 0000000.0.peg.1734 [g1085] and 0000000.0.peg.1736 [g1086] and 0000000.0.peg.1737 [g1087] and 0000000.0.peg.1738 [g1088] and 0000000.0.peg.1739 [g1089] and 0000000.0.peg.1740 [g1090] and 0000000.0.peg.1741 [g1091] and 0000000.0.peg.1742 [g1092] and 0000000.0.peg.1743 [g1093] and 0000000.0.peg.1744 [g1094] and 0000000.0.peg.1745 [g1095] and 0000000.0.peg.1746 [g1096] and 0000000.0.peg.1747 [g1097] and 0000000.0.peg.1748 [g1098] and 0000000.0.peg.1749 [g1099] and 0000000.0.peg.1750 [g1100] and 0000000.0.peg.1751 [g1101] and 0000000.0.peg.1752 [g1102] and 0000000.0.peg.4203 [g1103]) or (0000000.0.peg.1728 [g1104] and 0000000.0.peg.1733 [g1105] and 0000000.0.peg.1735 [g1106]) or (0000000.0.peg.176 [g1107] and 0000000.0.peg.1930 [g1108] and 0000000.0.peg.2047 [g1109] and 0000000.0.peg.4385 [g1110]) or (0000000.0.peg.1760 [g1111] and 0000000.0.peg.4883 [g1112]) or (0000000.0.peg.1918 [g1113] and 0000000.0.peg.4956 [g1114] and 0000000.0.peg.5051 [g1115]) or (0000000.0.peg.2080 [g1116] and 0000000.0.peg.2081 [g1117] and 0000000.0.peg.4848 [g1118] and 0000000.0.peg.696 [g1119]) or (0000000.0.peg.2292 [g1120] and 0000000.0.peg.2332 [g1121] and 0000000.0.peg.3894 [g1122] and 0000000.0.peg.4472 [g1123] and 0000000.0.peg.4477 [g1124] and 0000000.0.peg.4775 [g1125] and 0000000.0.peg.4909 [g1126] and 0000000.0.peg.4910 [g1127] and 0000000.0.peg.4911 [g1128]) or (0000000.0.peg.2355 [g1129] and 0000000.0.peg.2356 [g1130] and 0000000.0.peg.2359 [g1131]) or (0000000.0.peg.2392 [g1132] and 0000000.0.peg.336 [g1133] and 0000000.0.peg.3541 [g1134] and 0000000.0.peg.4269 [g1135]) or 0000000.0.peg.2424 [g1136] or 0000000.0.peg.2496 [g1137] or 0000000.0.peg.3113 [g1138] or 0000000.0.peg.3224 [g1139] or (0000000.0.peg.3247 [g1140] and 0000000.0.peg.3248 [g1141] and 0000000.0.peg.3251 [g1142]) or 0000000.0.peg.3266 [g1143] or 0000000.0.peg.3298 [g1144] or 0000000.0.peg.3344 [g1145] or (0000000.0.peg.3584 [g1146] and 0000000.0.peg.379 [g1147]) or (0000000.0.peg.3689 [g1148] and 0000000.0.peg.3690 [g1149] and 0000000.0.peg.3691 [g1150]) or (0000000.0.peg.4201 [g1151] and 0000000.0.peg.4202 [g1152] and 0000000.0.peg.718 [g1153]) or 0000000.0.peg.4767 [g1154] or 0000000.0.peg.4918 [g1155] or 0000000.0.peg.4925 [g471] or 0000000.0.peg.691 [g1156]

4. RNA transcription
   => RNA transcription  (cytosol)
   Genes: 0000000.0.peg.1144 [g1166] or 0000000.0.peg.1338 [g1167] or (0000000.0.peg.1362 [g1168] and 0000000.0.peg.5214 [g1169] and 0000000.0.peg.744 [g1170]) or 0000000.0.peg.1725 [g1171] or (0000000.0.peg.1757 [g1172] and 0000000.0.peg.1758 [g1173] and 0000000.0.peg.4875 [g1174]) or (0000000.0.peg.1817 [g1175] and 0000000.0.peg.4907 [g1176] and 0000000.0.peg.4908 [g1177]) or 0000000.0.peg.1932 [g1178] or 0000000.0.peg.2498 [g1179] or 0000000.0.peg.2502 [g1180] or 0000000.0.peg.2786 [g1181] or 0000000.0.peg.3115 [g1182] or 0000000.0.peg.3119 [g1183] or 0000000.0.peg.358 [g1184] or 0000000.0.peg.3679 [g1185] or 0000000.0.peg.3756 [g1186] or 0000000.0.peg.4271 [g1187] or (0000000.0.peg.4402 [g1188] and 0000000.0.peg.4560 [g1189]) or 0000000.0.peg.5099 [g1190] or 0000000.0.peg.999 [g1191]

Boundary reactions, cytosol, leaves the system: 2-(Hydroxymethyl)phenol; 4-Hydroxy-benzyl alcohol.

Boundary reactions, cytosol, both ways: 4,5-dihydroxy-2,3-pentanedione.

Boundary reactions, extracellular, leaves the system: Arabinotriose; Lead.

Genes: 0000000.0.peg.1288, 0000000.0.peg.67, 0000000.0.peg.1300, 0000000.0.peg.1496, 0000000.0.peg.1667, 0000000.0.peg.5445, 0000000.0.peg.1779, 0000000.0.peg.1865, 0000000.0.peg.2171, 0000000.0.peg.4821, 0000000.0.peg.5221, 0000000.0.peg.2293, 0000000.0.peg.3895, 0000000.0.peg.2380, 0000000.0.peg.2421, 0000000.0.peg.3566, 0000000.0.peg.2562, 0000000.0.peg.4988, 0000000.0.peg.610, 0000000.0.peg.2997, 0000000.0.peg.3069, 0000000.0.peg.317, 0000000.0.peg.3184, 0000000.0.peg.3295, 0000000.0.peg.3419, 0000000.0.peg.3654, 0000000.0.peg.4046, 0000000.0.peg.4068, 0000000.0.peg.4085, 0000000.0.peg.4611, 0000000.0.peg.4929, 0000000.0.peg.992, 0000000.0.peg.591, 0000000.0.peg.911, 0000000.0.peg.1023, 0000000.0.peg.881, 0000000.0.peg.1348, 0000000.0.peg.1349, 0000000.0.peg.1350, 0000000.0.peg.4257, 0000000.0.peg.4498, 0000000.0.peg.1546, 0000000.0.peg.1754, 0000000.0.peg.1755, 0000000.0.peg.1759, 0000000.0.peg.1761, 0000000.0.peg.1768, 0000000.0.peg.1775, 0000000.0.peg.2770, 0000000.0.peg.3470, 0000000.0.peg.4211, 0000000.0.peg.4757, 0000000.0.peg.4766, 0000000.0.peg.4768, 0000000.0.peg.4874, 0000000.0.peg.4876, 0000000.0.peg.4877, 0000000.0.peg.4878, 0000000.0.peg.4879, 0000000.0.peg.4882, 0000000.0.peg.4884, 0000000.0.peg.4885, 0000000.0.peg.4886, 0000000.0.peg.4887, 0000000.0.peg.4888, 0000000.0.peg.4889, 0000000.0.peg.4890, 0000000.0.peg.4891, 0000000.0.peg.4892, 0000000.0.peg.4893, 0000000.0.peg.4894, 0000000.0.peg.4895, 0000000.0.peg.4896, 0000000.0.peg.4897, 0000000.0.peg.4898, 0000000.0.peg.4899, 0000000.0.peg.4900, 0000000.0.peg.4901, 0000000.0.peg.4902, 0000000.0.peg.4904, 0000000.0.peg.4905, 0000000.0.peg.5119, 0000000.0.peg.84, 0000000.0.peg.1603, 0000000.0.peg.184, 0000000.0.peg.2224, 0000000.0.peg.3826, 0000000.0.peg.1611, 0000000.0.peg.1612, 0000000.0.peg.1613, 0000000.0.peg.1698, 0000000.0.peg.183, 0000000.0.peg.185, 0000000.0.peg.194, 0000000.0.peg.2069, 0000000.0.peg.42, 0000000.0.peg.5073, 0000000.0.peg.5084, 0000000.0.peg.5085, 0000000.0.peg.761, 0000000.0.peg.1724, 0000000.0.peg.1726, 0000000.0.peg.1727, 0000000.0.peg.1729, 0000000.0.peg.1732, 0000000.0.peg.1734, 0000000.0.peg.1736, 0000000.0.peg.1737, 0000000.0.peg.1738, 0000000.0.peg.1739, 0000000.0.peg.1740, 0000000.0.peg.1741, 0000000.0.peg.1742, 0000000.0.peg.1743, 0000000.0.peg.1744, 0000000.0.peg.1745, 0000000.0.peg.1746, 0000000.0.peg.1747, 0000000.0.peg.1748, 0000000.0.peg.1749, 0000000.0.peg.1750, 0000000.0.peg.1751, 0000000.0.peg.1752, 0000000.0.peg.4203, 0000000.0.peg.1728, 0000000.0.peg.1733, 0000000.0.peg.1735, 0000000.0.peg.176, 0000000.0.peg.1930, 0000000.0.peg.2047, 0000000.0.peg.4385, 0000000.0.peg.1760, 0000000.0.peg.4883, 0000000.0.peg.1918, 0000000.0.peg.4956, 0000000.0.peg.5051, 0000000.0.peg.2080, 0000000.0.peg.2081, 0000000.0.peg.4848, 0000000.0.peg.696, 0000000.0.peg.2292, 0000000.0.peg.2332, 0000000.0.peg.3894, 0000000.0.peg.4472, 0000000.0.peg.4477, 0000000.0.peg.4775, 0000000.0.peg.4909, 0000000.0.peg.4910, 0000000.0.peg.4911, 0000000.0.peg.2355, 0000000.0.peg.2356, 0000000.0.peg.2359, 0000000.0.peg.2392, 0000000.0.peg.336, 0000000.0.peg.3541, 0000000.0.peg.4269, 0000000.0.peg.2424, 0000000.0.peg.2496, 0000000.0.peg.3113, 0000000.0.peg.3224, 0000000.0.peg.3247, 0000000.0.peg.3248, 0000000.0.peg.3251, 0000000.0.peg.3266, 0000000.0.peg.3298, 0000000.0.peg.3344, 0000000.0.peg.3584, 0000000.0.peg.379, 0000000.0.peg.3689, 0000000.0.peg.3690, 0000000.0.peg.3691, 0000000.0.peg.4201, 0000000.0.peg.4202, 0000000.0.peg.718, 0000000.0.peg.4767, 0000000.0.peg.4918, 0000000.0.peg.4925, 0000000.0.peg.691, 0000000.0.peg.1144, 0000000.0.peg.1338, 0000000.0.peg.1362, 0000000.0.peg.5214, 0000000.0.peg.744, 0000000.0.peg.1725, 0000000.0.peg.1757, 0000000.0.peg.1758, 0000000.0.peg.4875, 0000000.0.peg.1817, 0000000.0.peg.4907, 0000000.0.peg.4908, 0000000.0.peg.1932, 0000000.0.peg.2498, 0000000.0.peg.2502, 0000000.0.peg.2786, 0000000.0.peg.3115, 0000000.0.peg.3119, 0000000.0.peg.358, 0000000.0.peg.3679, 0000000.0.peg.3756, 0000000.0.peg.4271, 0000000.0.peg.4402, 0000000.0.peg.4560, 0000000.0.peg.5099, 0000000.0.peg.999

Subsystem: Exchange/demand reaction